AGORA2 Bacillus cereus IS845 00: Sphingolipid metabolism
Organism: Bacillus cereus IS845 00
5 reactions and 8 genes.

reaction | equation | compartment | EC | gene rule | PMID
beta-D-Galactosyl-1,4-beta-D-glucosylceramide galactohydrolase | beta-D-Galactosyl-1,4-beta-D-glucosylceramide + H2O ⇌ D-Galactose + D-glucosyl-N-acylsphingosine | cytosol | - | IGS_RS09345 or IGS_RS19440 or IGS_RS09395 | -
beta-D-Galactosyl-1,4-beta-D-glucosylceramide galactohydrolase | beta-D-Galactosyl-1,4-beta-D-glucosylceramide + H2O ⇌ beta D-Galactose + D-glucosyl-N-acylsphingosine | cytosol | - | IGS_RS09395 or IGS_RS09345 or IGS_RS19440 | -
Sphingomyelin Phosphodiesterase | H2O + sphingomyelin betaine → choline phosphate(1-) + N-acylsphingosine + H+ | cytosol | 3.1.4.12 | IGS_RS14240 or WP_001075242.1 or WP_000748613.1 or IGS_RS00985 | -
Sphingolipid Long Chain Base Kinase (Sphinganine) | ATP + sphinganine(1+) → ADP + H+ + (2S,3R)-2-azaniumyl-3-hydroxyoctadecyl phosphate | cytosol | 2.7.1.91 | WP_001250696.1 | -
Sphingosine Kinase 2 | ATP + sphingosine(1+) → ADP + H+ + sphingosine 1-phosphate(1-) | cytosol | 2.7.1.91 | WP_001250696.1 | -

Genes: IGS_RS09345, IGS_RS19440, IGS_RS09395, IGS_RS14240, WP_001075242.1, WP_000748613.1, IGS_RS00985, WP_001250696.1